# Nucleotide metabolism - Rhodoferax sp. WC2427
KEGG pathway rhof01232
Organism: Rhodoferax sp. WC2427 (Prokaryotes > Bacteria > Betaproteobacteria > Rhodoferax)
Projected from a reference pathway through KEGG orthologs, so not all of it need apply to this organism.
Class: Pathway map

[Deoxyribonucleotide biosynthesis, ADP/GDP/CDP/UDP => dATP/dGTP/dCTP/dUTP (module M00053, complete in this genome)]
1. ADP => dADP. dADP + Thioredoxin disulfide + H2O <=> Thioredoxin + ADP (R02017, EC 1.17.4.1). Catalysed by ribonucleoside-diphosphate reductase alpha chain: AB3G31_02875; ribonucleoside-diphosphate reductase beta chain: AB3G31_02870.
2. dADP <=> dATP. ATP + dADP <=> ADP + dATP (R01137, EC 2.7.4.6). Catalysed by nucleoside-diphosphate kinase: ndk (AB3G31_09225).
3. New starting compound: GDP => dGDP. dGDP + Thioredoxin disulfide + H2O <=> GDP + Thioredoxin (R02019, EC 1.17.4.1). Catalysed by ribonucleoside-diphosphate reductase alpha chain: AB3G31_02875; ribonucleoside-diphosphate reductase beta chain: AB3G31_02870.
4. dGDP <=> dGTP. ATP + dGDP <=> ADP + dGTP (R01857, EC 2.7.4.6). Catalysed by nucleoside-diphosphate kinase: ndk.
5. New starting compound: CDP => dCDP. dCDP + Thioredoxin disulfide + H2O <=> Thioredoxin + CDP (R02024, EC 1.17.4.1). Catalysed by ribonucleoside-diphosphate reductase alpha chain: AB3G31_02875; ribonucleoside-diphosphate reductase beta chain: AB3G31_02870.
6. dCDP <=> dCTP. ATP + dCDP <=> ADP + dCTP (R02326, EC 2.7.4.6). Catalysed by nucleoside-diphosphate kinase: ndk.
7. New starting compound: UDP <=> dUDP. dUDP + Thioredoxin disulfide + H2O <=> Thioredoxin + UDP (R02018, EC 1.17.4.1). Catalysed by ribonucleoside-diphosphate reductase alpha chain: AB3G31_02875; ribonucleoside-diphosphate reductase beta chain: AB3G31_02870.
8. dUDP <=> dUTP. ATP + dUDP <=> ADP + dUTP (R02331, EC 2.7.4.6). Catalysed by nucleoside-diphosphate kinase: ndk.

[Pyrimidine deoxyribonucleotide biosynthesis, UDP => dTTP (module M00938, complete in this genome)]
1. UDP <=> dUDP. Reaction R02018 (AB3G31_02875, AB3G31_02870), as in step 7 of module M00053.
2. dUDP <=> dUTP. Reaction R02331 (ndk), as in step 8 of module M00053.
3. dUTP => dUMP. dUTP + H2O <=> dUMP + Diphosphate (R02100, EC 3.6.1.23). Catalysed by dUTP diphosphatase: dut (AB3G31_13860).
4. dUMP => dTMP. dUMP + 5,10-Methylenetetrahydrofolate <=> Dihydrofolate + dTMP (R02101, EC 2.1.1.45). Catalysed by thymidylate synthase: AB3G31_06730.
5. dTMP => dTDP. ATP + dTMP <=> ADP + dTDP (R02094, EC 2.7.4.9). Catalysed by dTMP kinase: tmk (AB3G31_11990).
6. dTDP <=> dTTP. ATP + dTDP <=> ADP + dTTP (R02093, EC 2.7.4.6). Catalysed by nucleoside-diphosphate kinase: ndk.

[Guanine ribonucleotide biosynthesis, IMP => GDP,GTP (module M00050, complete in this genome)]
1. IMP => Xanthosine 5'-phosphate. IMP + NAD+ + H2O <=> Xanthosine 5'-phosphate + NADH + H+ (R01130, EC 1.1.1.205). Catalysed by IMP dehydrogenase: guaB (AB3G31_11900).
2. Xanthosine 5'-phosphate => GMP. ATP + Xanthosine 5'-phosphate + Ammonia <=> AMP + Diphosphate + GMP (R01230, EC 6.3.5.2). Catalysed by GMP synthase (glutamine-hydrolysing): guaA (AB3G31_11890). Alternatively: ATP + Xanthosine 5'-phosphate + L-Glutamine + H2O <=> AMP + Diphosphate + GMP + L-Glutamate (R01231, EC 6.3.5.2). Catalysed by GMP synthase (glutamine-hydrolysing): guaA.
3. GMP <=> GDP. ATP + GMP <=> ADP + GDP (R00332, EC 2.7.4.8). Catalysed by guanylate kinase: gmk (AB3G31_04210).
4. GDP <=> GTP. ATP + GDP <=> ADP + GTP (R00330, EC 2.7.4.6). Catalysed by nucleoside-diphosphate kinase: ndk.

[Pyrimidine ribonucleotide biosynthesis, UMP => UDP/UTP,CDP/CTP (module M00052, complete in this genome)]
1. UMP <=> UDP. ATP + UMP <=> ADP + UDP (R00158, EC 2.7.4.22). Catalysed by uridylate kinase: pyrH (AB3G31_05155).
2. UDP <=> UTP. ATP + UDP <=> ADP + UTP (R00156, EC 2.7.4.6). Catalysed by nucleoside-diphosphate kinase: ndk.
3. UTP => CTP. ATP + UTP + Ammonia <=> ADP + Orthophosphate + CTP (R00571, EC 6.3.4.2). Catalysed by CTP synthase: AB3G31_13870. Alternatively: ATP + UTP + L-Glutamine + H2O <=> ADP + Orthophosphate + CTP + L-Glutamate (R00573, EC 6.3.4.2). Catalysed by CTP synthase: AB3G31_13870.
4. CTP <=> CDP. ATP + CDP <=> ADP + CTP (R00570, EC 2.7.4.6). Catalysed by nucleoside-diphosphate kinase: ndk.

[Adenine ribonucleotide degradation, AMP => Urate (module M00958, complete in this genome)]
1. AMP => IMP. Reaction R00181. No gene is listed for this step.
2. IMP => Inosine. IMP + H2O <=> Inosine + Orthophosphate (R01126, EC 3.1.3.5). Catalysed by 5'-nucleotidase: AB3G31_17760; 5'/3'-nucleotidase: surE (AB3G31_15420); 5'-nucleotidase / UDP-sugar diphosphatase: ushA (AB3G31_18955).
3. From the substrate of step 1: AMP => Adenosine. AMP + H2O <=> Adenosine + Orthophosphate (R00183, EC 3.1.3.5). Catalysed by 5'-nucleotidase: AB3G31_17760; 5'/3'-nucleotidase: surE; 5'-nucleotidase / UDP-sugar diphosphatase: ushA.
4. Adenosine => Inosine. Adenosine + H2O <=> Inosine + Ammonia (R01560, EC 3.5.4.4). Catalysed by purine-nucleoside/S-methyl-5'-thioadenosine phosphorylase / adenosine deaminase: pgeF (AB3G31_17610).
5. Inosine <=> Hypoxanthine. Inosine + Orthophosphate <=> Hypoxanthine + alpha-D-Ribose 1-phosphate (R01863, EC 2.4.2.1). Catalysed by purine-nucleoside/S-methyl-5'-thioadenosine phosphorylase / adenosine deaminase: pgeF; purine/pyrimidine-nucleoside phosphorylase: AB3G31_04030.
6. Hypoxanthine => Xanthine. Hypoxanthine + NAD+ + H2O <=> Xanthine + NADH + H+ (R01768, EC 1.17.1.4). Catalysed by xanthine dehydrogenase small subunit: xdhA (AB3G31_08370); xanthine dehydrogenase large subunit: xdhB (AB3G31_08365).
7. Xanthine => Urate. Xanthine + NAD+ + H2O <=> Urate + NADH + H+ (R02103, EC 1.17.1.4). Catalysed by xanthine dehydrogenase small subunit: xdhA; xanthine dehydrogenase large subunit: xdhB.

[Adenine ribonucleotide biosynthesis, IMP => ADP,ATP (module M00049, complete in this genome)]
1. IMP => N6-(1,2-Dicarboxyethyl)-AMP. GTP + IMP + L-Aspartate <=> GDP + Orthophosphate + N6-(1,2-Dicarboxyethyl)-AMP (R01135, EC 6.3.4.4). Catalysed by adenylosuccinate synthase: AB3G31_09300.
2. N6-(1,2-Dicarboxyethyl)-AMP => AMP. N6-(1,2-Dicarboxyethyl)-AMP <=> Fumarate + AMP (R01083, EC 4.3.2.2). Catalysed by adenylosuccinate lyase: purB (AB3G31_01880).
3. AMP <=> ADP. ATP + AMP <=> 2 ADP (R00127, EC 2.7.4.3). Catalysed by adenylate kinase: adk (AB3G31_14675).
4. ADP <=> ATP. ATP + NDP <=> ADP + Nucleoside triphosphate (R00331, EC 2.7.4.6). Catalysed by nucleoside-diphosphate kinase: ndk.

[Guanine ribonucleotide degradation, GMP => Urate (module M00959, complete in this genome)]
1. GMP => Guanosine. GMP + H2O <=> Guanosine + Orthophosphate (R01227, EC 3.1.3.5). Catalysed by 5'-nucleotidase: AB3G31_17760; 5'/3'-nucleotidase: surE; 5'-nucleotidase / UDP-sugar diphosphatase: ushA.
2. Guanosine <=> Guanine. Guanosine + Orthophosphate <=> Guanine + alpha-D-Ribose 1-phosphate (R02147, EC 2.4.2.1). Catalysed by purine-nucleoside/S-methyl-5'-thioadenosine phosphorylase / adenosine deaminase: pgeF; purine/pyrimidine-nucleoside phosphorylase: AB3G31_04030.
3. Guanine => Xanthine. Guanine + H2O <=> Xanthine + Ammonia (R01676, EC 3.5.4.3). Catalysed by guanine deaminase: guaD (AB3G31_08495).
4. Xanthine => Urate. Reaction R02103 (xdhA, xdhB), as in step 7 of module M00958.

[Further reactions]
* AMP => Adenine. AMP + H2O <=> Adenine + D-Ribose 5-phosphate (R00182, EC 3.2.2.4). Catalysed by AMP nucleosidase: AB3G31_21475.
* Adenine <=> AMP. AMP + Diphosphate <=> Adenine + 5-Phospho-alpha-D-ribose 1-diphosphate (R00190, EC 2.4.2.7). Catalysed by adenine phosphoribosyltransferase: AB3G31_22135.
* Adenine => Hypoxanthine. Adenine + H2O <=> Hypoxanthine + Ammonia (R01244, EC 3.5.4.2). Catalysed by adenine deaminase: AB3G31_08400.
* dGTP => Deoxyguanosine. dGTP + H2O <=> Deoxyguanosine + Triphosphate (R01856, EC 3.1.5.1). Catalysed by dGTPase: AB3G31_03395.
* dGMP => Deoxyguanosine. dGMP + H2O <=> Deoxyguanosine + Orthophosphate (R01968, EC 3.1.3.5). Catalysed by 5'-nucleotidase: AB3G31_17760; 5'/3'-nucleotidase: surE; 5'-nucleotidase / UDP-sugar diphosphatase: ushA.
* dGMP <=> dGDP. ATP + dGMP <=> ADP + dGDP (R02090, EC 2.7.4.8). Catalysed by guanylate kinase: gmk.
* Cytosine => Uracil. Cytosine + H2O <=> Uracil + Ammonia (R00974, EC 3.5.4.1). Catalysed by cytosine/creatinine deaminase: AB3G31_07220, AB3G31_11375.
* Uracil => UMP. UMP + Diphosphate <=> Uracil + 5-Phospho-alpha-D-ribose 1-diphosphate (R00966, EC 2.4.2.9). Catalysed by uracil phosphoribosyltransferase: upp (AB3G31_10820); pyrimidine operon attenuation protein / uracil phosphoribosyltransferase: pyrR (AB3G31_18140).
* UMP => Uridine. UMP + H2O <=> Uridine + Orthophosphate (R00963, EC 3.1.3.5). Catalysed by 5'-nucleotidase: AB3G31_17760; 5'/3'-nucleotidase: surE; 5'-nucleotidase / UDP-sugar diphosphatase: ushA.
* Uridine => UMP. ATP + Uridine <=> ADP + UMP (R00964, EC 2.7.1.48). Catalysed by uridine kinase: udk (AB3G31_05930).
* Uridine => UMP. GTP + Uridine <=> GDP + UMP (R00968, EC 2.7.1.48). Catalysed by uridine kinase: udk.
* Uridine <=> Uracil. Uridine + Orthophosphate <=> Uracil + alpha-D-Ribose 1-phosphate (R01876, EC 2.4.2.2). Catalysed by purine/pyrimidine-nucleoside phosphorylase: AB3G31_04030.
* CMP => Cytidine. CMP + H2O <=> Cytidine + Orthophosphate (R00511, EC 3.1.3.5). Catalysed by 5'-nucleotidase: AB3G31_17760; 5'/3'-nucleotidase: surE; 5'-nucleotidase / UDP-sugar diphosphatase: ushA.
* Cytidine => CMP. ATP + Cytidine <=> ADP + CMP (R00513, EC 2.7.1.48). Catalysed by uridine kinase: udk.
* Cytidine => CMP. GTP + Cytidine <=> GDP + CMP (R00517, EC 2.7.1.48). Catalysed by uridine kinase: udk.
* Cytidine <=> Cytosine. Cytidine + Orthophosphate <=> Cytosine + alpha-D-Ribose 1-phosphate (R02296, EC 2.4.2.2). Catalysed by purine/pyrimidine-nucleoside phosphorylase: AB3G31_04030.
* dUMP => dUDP. ATP + dUMP <=> ADP + dUDP (R02098, EC 2.7.4.9). Catalysed by dTMP kinase: tmk.
* dUMP => Deoxyuridine. dUMP + H2O <=> Deoxyuridine + Orthophosphate (R02102, EC 3.1.3.5). Catalysed by 5'-nucleotidase: AB3G31_17760; 5'/3'-nucleotidase: surE; 5'-nucleotidase / UDP-sugar diphosphatase: ushA.
* dCMP => Deoxycytidine. dCMP + H2O <=> Deoxycytidine + Orthophosphate (R01664, EC 3.1.3.5). Catalysed by 5'-nucleotidase: AB3G31_17760; 5'/3'-nucleotidase: surE; 5'-nucleotidase / UDP-sugar diphosphatase: ushA.
* dCTP => dUTP. dCTP + H2O <=> dUTP + Ammonia (R02325, EC 3.5.4.13). Catalysed by dCTP deaminase: dcd (AB3G31_08500).
* dTMP => Thymidine. dTMP + H2O <=> Thymidine + Orthophosphate (R01569, EC 3.1.3.5). Catalysed by 5'-nucleotidase: AB3G31_17760; 5'/3'-nucleotidase: surE; 5'-nucleotidase / UDP-sugar diphosphatase: ushA.
* Thymidine <=> Thymine. Thymidine + Orthophosphate <=> Thymine + 2-Deoxy-D-ribose 1-phosphate (R01570, EC 2.4.2.2). Catalysed by purine/pyrimidine-nucleoside phosphorylase: AB3G31_04030.
* dTTP => dTMP. dTTP + H2O <=> dTMP + Diphosphate (R11323, EC 3.6.1.-). Catalysed by nucleoside triphosphate pyrophosphatase: AB3G31_10895.
* Adenosine <=> Adenine. Adenosine + Orthophosphate <=> Adenine + alpha-D-Ribose 1-phosphate (R01561, EC 2.4.2.1). Catalysed by purine-nucleoside/S-methyl-5'-thioadenosine phosphorylase / adenosine deaminase: pgeF; purine/pyrimidine-nucleoside phosphorylase: AB3G31_04030.
* Xanthosine 5'-phosphate => Xanthosine. Xanthosine 5'-phosphate + H2O <=> Xanthosine + Orthophosphate (R02719, EC 3.1.3.5). Catalysed by 5'-nucleotidase: AB3G31_17760; 5'/3'-nucleotidase: surE; 5'-nucleotidase / UDP-sugar diphosphatase: ushA.
* Xanthosine <=> Xanthine. Xanthosine + Orthophosphate <=> Xanthine + alpha-D-Ribose 1-phosphate (R02297, EC 2.4.2.1). Catalysed by purine/pyrimidine-nucleoside phosphorylase: AB3G31_04030.
* UTP => UMP. UTP + H2O <=> UMP + Diphosphate (R00662, EC 3.6.1.-). Catalysed by nucleoside triphosphate pyrophosphatase: AB3G31_10895; UTP pyrophosphatase: AB3G31_15460.
* CTP => CMP. CTP + H2O <=> CMP + Diphosphate (R00515, EC 3.6.1.-). Catalysed by nucleoside triphosphate pyrophosphatase: AB3G31_10895.
* XTP => Xanthosine 5'-phosphate. XTP + H2O <=> Xanthosine 5'-phosphate + Diphosphate (R02720, EC 3.6.1.66). Catalysed by XTP/dITP diphosphohydrolase: rdgB (AB3G31_16770).
* dIDP <=> dITP. ATP + dIDP <=> ADP + dITP (R03530, EC 2.7.4.6). Catalysed by nucleoside-diphosphate kinase: ndk.
* dITP => 2'-Deoxyinosine 5'-phosphate. dITP + H2O <=> 2'-Deoxyinosine 5'-phosphate + Diphosphate (R03531, EC 3.6.1.66). Catalysed by XTP/dITP diphosphohydrolase: rdgB.
* 2'-Deoxyinosine 5'-phosphate => Deoxyinosine. 2'-Deoxyinosine 5'-phosphate + H2O <=> Deoxyinosine + Orthophosphate (R12958, EC 3.1.3.5). Catalysed by 5'-nucleotidase: AB3G31_17760; 5'/3'-nucleotidase: surE; 5'-nucleotidase / UDP-sugar diphosphatase: ushA.
* IDP <=> ITP. ATP + IDP <=> ADP + ITP (R00722, EC 2.7.4.6). Catalysed by nucleoside-diphosphate kinase: ndk.
* dAMP <=> dADP. ATP + dAMP <=> ADP + dADP (R01547, EC 2.7.4.3). Catalysed by adenylate kinase: adk.
* dAMP => Deoxyadenosine. dAMP + H2O <=> Deoxyadenosine + Orthophosphate (R02088, EC 3.1.3.5). Catalysed by 5'-nucleotidase: AB3G31_17760; 5'/3'-nucleotidase: surE; 5'-nucleotidase / UDP-sugar diphosphatase: ushA.

[Modules complete in this genome]
* Adenine ribonucleotide biosynthesis, IMP => ADP,ATP (M00049)
* Guanine ribonucleotide biosynthesis, IMP => GDP,GTP (M00050)
* Pyrimidine ribonucleotide biosynthesis, UMP => UDP/UTP,CDP/CTP (M00052)
* Deoxyribonucleotide biosynthesis, ADP/GDP/CDP/UDP => dATP/dGTP/dCTP/dUTP (M00053)
* Pyrimidine deoxyribonucleotide biosynthesis, UDP => dTTP (M00938)
* Guanine ribonucleotide degradation, GMP => Urate (M00959)
* Adenine ribonucleotide degradation, AMP => Urate (M00958)
